One subsystem of Model Exported from COBRA Toolbox (hongzhonglu/yeast_GEM_multi_omics_analysis), a genome-scale metabolic model of Saccharomyces cerevisiae S288C: 4 reactions and 1 gene.

- carbon dioxide + H2O ⇌ bicarbonate + H+ in the cytoplasm. bicarbonate formation, no gene assigned.
- carbon dioxide + H2O ⇌ bicarbonate + H+ in the cytoplasm. bicarbonate formation, no gene assigned.
- carbon dioxide + H2O ⇌ bicarbonate + H+ in the cytoplasm. bicarbonate formation, encoded by NCE103.
- carbon dioxide + H2O ⇌ bicarbonate + H+ in the cytoplasm. bicarbonate formation, no gene assigned.

Subsystem: Nitrogen metabolism